Pathway: Quorum sensing - Parageobacillus thermoglucosidasius DSM 2542
KEGG pathway ptl02024
Organism: Parageobacillus thermoglucosidasius DSM 2542 (Prokaryotes > Bacteria > Bacilli > Parageobacillus)
The steps and any description are KEGG's general ones. This genome's genes are matched to them by orthology.
Class: Cellular Processes > Cellular community - prokaryotes

[Interactions and regulation (reference wiring, genes placed by orthology)]
* Oxygen activates AOT13_10170 [ciaH].
* AOT13_18615 [luxS] is linked to R-THMF (relation type not given).
* AOT13_04215 [comP]/AOT13_04885 [comP] activates AOT13_04890 [comA] by phosphorylation.
* AOT13_03630 [spo0F] activates AOT13_16410 [spo0A] by phosphorylation.
* AOT13_04675 [nisK] activates AOT13_04670 [nisR] by phosphorylation.
* AOT13_04670 [nisR] induces expression of AOT13_04675 [nisK], AOT13_04670 [nisR], AOT13_04665 [nisF], AOT13_04660 [nisE] and AOT13_04655 [nisG].

[Genes]
* AOT13_15575: anthranilate synthase [K01657; EC 4.1.3.27]
* AOT13_06830: long-chain fatty acid--CoA ligase [K01897; EC 6.2.1.3]
* AOT13_17905: long-chain fatty acid--CoA ligase [K01897; EC 6.2.1.3]
* livG (AOT13_00280): leucine/isoleucine/valine transporter ATP-binding subunit [K01995]
* livG (AOT13_00485): leucine/isoleucine/valine transporter ATP-binding subunit [K01995]
* AOT13_00275: branched-chain amino acid ABC transporter ATP-binding protein [K01996]
* livF (AOT13_00480): leucine/isoleucine/valine transporter ATP-binding subunit [K01996]
* AOT13_00290: ABC transporter permease [K01997]
* AOT13_00495: ABC transporter permease [K01997]
* AOT13_00285: ABC transporter [K01998]
* AOT13_00490: branched-chain amino acid ABC transporter permease [K01998]
* AOT13_00295: ethanolamine utilization protein EutJ [K01999]
* AOT13_00500: ABC transporter substrate-binding protein [K01999]
* AOT13_04990: peptide ABC transporter ATP-binding protein [K02031]
* AOT13_05870: peptide ABC transporter ATP-binding protein [K02031]
* AOT13_14365: peptide ABC transporter ATP-binding protein [K02031]
* AOT13_05875: peptide ABC transporter [K02032]
* AOT13_10730: peptide ABC transporter ATP-binding protein [K02032]
* AOT13_14360: hypothetical protein [K02032]
* AOT13_04980: peptide ABC transporter permease [K02033]
* AOT13_05860: ABC transporter permease [K02033]
* AOT13_10715: nickel transporter permease NikB [K02033]
* AOT13_14375: hypothetical protein [K02033]
* AOT13_04985: peptide ABC transporter permease [K02034]
* AOT13_05865: peptide ABC transporter permease [K02034]
* nikC (AOT13_10720): nickel transporter permease NikC [K02034]
* AOT13_14370: glutathione ABC transporter permease [K02034]
* AOT13_04975: ABC transporter substrate-binding protein [K02035]
* AOT13_05855: nickel ABC transporter substrate-binding protein [K02035]
* AOT13_10710: ABC transporter substrate-binding protein [K02035]
* AOT13_14380: hypothetical protein [K02035]
* AOT13_03630: chemotaxis protein CheY [K02490]
* AOT13_01000: preprotein translocase subunit SecA [K03070; EC 7.4.2.8]
* secA (AOT13_01530): preprotein translocase subunit SecA [K03070; EC 7.4.2.8]
* AOT13_08955: signal recognition particle [K03106; EC 3.6.5.4]
* AOT13_17365: preprotein translocase subunit YajC [K03210]
* AOT13_18615: S-ribosylhomocysteinase [K07173; EC 4.4.1.21]
* AOT13_04215: histidine kinase [K07680; EC 2.7.13.3]
* AOT13_04885: histidine kinase [K07680; EC 2.7.13.3]
* AOT13_04890: LuxR family transcriptional regulator [K07691]
* AOT13_01200: chemotaxis protein CheY [K07692]
* AOT13_16410: chemotaxis protein CheY [K07699]
* AOT13_10975: hypothetical protein [K09936]
* AOT13_07385: peptide ABC transporter ATP-binding protein [K10823]
* AOT13_11375: peptide ABC transporter ATP-binding protein [K10823]
* AOT13_16045: 5-amino-6-(5-phosphoribosylamino)uracil reductase [K11752; EC 3.5.4.26, 1.1.1.193]
* AOT13_17345: preprotein translocase subunit SecD [K12257]
* AOT13_11605: MBL fold metallo-hydrolase [K13075; EC 3.1.1.81]
* AOT13_10170: histidine kinase [K14982; EC 2.7.13.3]
* AOT13_07365: ABC transporter substrate-binding protein [K15580]
* AOT13_11380: ABC transporter substrate-binding protein [K15580]
* AOT13_07370: peptide ABC transporter permease [K15581]
* AOT13_11360: peptide ABC transporter permease [K15581]
* AOT13_07375: diguanylate cyclase [K15582]
* AOT13_11365: diguanylate cyclase [K15582]
* AOT13_07380: peptide ABC transporter ATP-binding protein [K15583]
* AOT13_11370: peptide ABC transporter ATP-binding protein [K15583]
* AOT13_04675: histidine kinase [K20487; EC 2.7.13.3]
* AOT13_04670: chemotaxis protein CheY [K20488]
* AOT13_04665: lantibiotic ABC transporter ATP-binding protein [K20490]
* AOT13_04660: lantibiotic permease [K20491]
* AOT13_04655: lantibiotic ABC transporter permease [K20492]
